One subsystem of AGORA2 Escherichia coli MS 182 1, a genome-scale metabolic model of Escherichia coli MS 182 1, version 2.01: 28 reactions and 48 genes.

1. alpha-D-mannosyl-3-phosphoglycerate phosphohydrolase
   2-(alpha-D-Mannosyl)-3-phosphoglycerate + Water <=> proton + 2(alpha-D-Mannosyl)-D-glycerate + hydrogenphosphate  (cytosol)
   Genes: WP_000213425.1

2. ATP:erythritol 4-phosphotransferase
   ATP + Erythritol <=> ADP + D-Erythritol 4-phosphate  (cytosol)
   Genes: WP_000136786.1 or HMPREF9548_RS22300

3. Fructose-2, 6-Bisphosphate 2-Phosphatase, EC 3.1.3.46
   beta-D-fructofuranose 2,6-bisphosphate(4-) + Water => D-Fructose 6-phosphate + hydrogenphosphate  (cytosol)
   Genes: HMPREF9548_RS13100
   KEGG R02731; MetaNetX MNXR99466

4. ADP:D-fructose-6-phosphate 1-phosphotransferase
   ADP + D-Fructose 6-phosphate <=> AMP + D-Fructose 1,6-bisphosphate + proton  (cytosol)
   Genes: WP_000621656.1 or HMPREF9548_RS07530 or WP_001389346.1

5. mannitol-1-phosphate 5-dehydrogenase, EC 1.1.1.17
   D-Mannitol 1-phosphate + Nicotinamide adenine dinucleotide <=> D-Fructose 6-phosphate + proton + Nicotinamide adenine dinucleotide - reduced  (cytosol)
   Genes: (WP_071524622.1 or WP_000645424.1 or HMPREF9548_RS16425) or (WP_071524622.1 or WP_000645424.1 or HMPREF9548_RS16425)
   MetaNetX MNXR83262

6. Mannose-6-Phosphate Isomerase, EC 5.3.1.8
   D-Mannose 6-phosphate <=> D-Fructose 6-phosphate  (cytosol)
   Genes: HMPREF9548_RS00075 or HMPREF9548_RS23140 or WP_001170664.1
   KEGG R01819; MetaNetX MNXR101382

7. sorbitol-6-phosphate dehydrogenase, EC 1.1.1.140
   Nicotinamide adenine dinucleotide + D-Sorbitol 6-phosphate <=> D-Fructose 6-phosphate + proton + Nicotinamide adenine dinucleotide - reduced  (cytosol)
   Genes: HMPREF9548_RS12950 or HMPREF9548_RS12950
   MetaNetX MNXR84172

8. L-fucose isomerase, EC 5.3.1.25
   L-fucose <=> L-fuculose  (cytosol)
   Genes: HMPREF9548_RS17070 or WP_000724150.1
   MetaNetX MNXR2192

9. L-fuculokinase, EC 2.7.1.51
   ATP + L-fuculose => ADP + L-Fuculose 1-phosphate + proton  (cytosol)
   Genes: WP_000808376.1 or HMPREF9548_RS17075
   MetaNetX MNXR2193

10. L-fuculose 1-phosphate aldolase, EC 4.1.2.17
   L-Fuculose 1-phosphate <=> Dihydroxyacetone phosphate + (S)-lactaldehyde  (cytosol)
   Genes: HMPREF9548_RS17060 or HMPREF9548_RS08130
   MetaNetX MNXR82812

11. D-Fructose 1-Phosphate D-Glyceraldehyde-3-Phosphate-Lyase, EC 4.1.2.13
   D-Fructose 1-phosphate <=> Dihydroxyacetone phosphate + D-Glyceraldehyde  (cytosol)
   Genes: HMPREF9548_RS09465 or WP_000440775.1
   Rhea 30854; KEGG R02568; MetaNetX MNXR99460

12. Rhamnulose-1-phosphate aldolase, EC 4.1.2.19
   L-Rhamnulose 1-phosphate <=> Dihydroxyacetone phosphate + (S)-lactaldehyde  (cytosol)
   Genes: WP_001179764.1 or HMPREF9548_RS18330
   MetaNetX MNXR84117

13. Triokinase, EC 2.7.1.28
   ATP + D-Glyceraldehyde => ADP + Glyceraldehyde 3-phosphate + proton  (cytosol)
   Genes: WP_001299416.1 or HMPREF9548_RS06695 or WP_001315307.1
   KEGG R01059; MetaNetX MNXR104940

14. Fucokinase, EC 2.7.1.52
   ATP + L-fucose => ADP + L-Fucose 1-phosphate + proton  (cytosol)
   Genes: HMPREF9548_RS04750 or WP_000091263.1
   MetaNetX MNXR99595

15. Hexokinase (D-Mannose:ATP), EC 2.7.1.1, 2.7.1.7
   ATP + D-Mannose => ADP + proton + D-Mannose 6-phosphate  (cytosol)
   Rhea 11031; KEGG R01326; MetaNetX MNXR95795

16. Phosphomannomutase, EC 5.4.2.8
   D-Mannose 1-phosphate <=> D-Mannose 6-phosphate  (cytosol)
   Genes: HMPREF9548_RS23135
   Rhea 11143; KEGG R01818; MetaNetX MNXR101729

17. Mannose-1-Phosphate Guanylyltransferase (GDP), EC 2.7.7.22
   GDP + proton + D-Mannose 1-phosphate => GDP-alpha-D-mannose(2-) + hydrogenphosphate  (cytosol)
   Genes: HMPREF9548_RS23140 or HMPREF9548_RS23140
   Rhea 12908; KEGG R00883; MetaNetX MNXR101376

18. GDP-D-Mannose Dehydratase, EC 4.2.1.47
   GDP-alpha-D-mannose(2-) => GDP-4-dehydro-6-deoxy-alpha-D-mannose(2-) + Water  (cytosol)
   Genes: HMPREF9548_RS23160 or WP_000048190.1
   Rhea 23823; KEGG R00888; MetaNetX MNXR100377

19. GDP-L-Fucose Synthase, EC 1.1.1.271
   GDP-4-dehydro-6-deoxy-alpha-D-mannose(2-) + proton + Nicotinamide adenine dinucleotide phosphate - reduced => GDP-L-fucose(2-) + Nicotinamide adenine dinucleotide phosphate  (cytosol)
   Genes: HMPREF9548_RS23155
   Rhea 18888; KEGG R05692; MetaNetX MNXR100108

20. Alpha-galactosidase (EC 3.2.1.22)
   Water + mannotriose (beta-1,4) <=> D-Galactose + Melibiose  (cytosol)
   Genes: HMPREF9548_RS12345
   MetaNetX MNXR79744

21. mannitol 1 phosphatase
   Water + D-Mannitol 1-phosphate => D-Mannitol + hydrogenphosphate  (cytosol)
   Genes: HMPREF9548_RS08560
   MetaNetX MNXR33003

22. L-rhamnose isomerase, EC 5.3.1.14
   L-Rhamnose <=> L-Rhamnulose  (cytosol)
   Genes: (HMPREF9548_RS18335 or WP_001325794.1) or (HMPREF9548_RS18335 or WP_001325794.1)
   MetaNetX MNXR4630

23. rhamnulokinase, EC 2.7.1.5
   ATP + L-Rhamnulose => ADP + proton + L-Rhamnulose 1-phosphate  (cytosol)
   Genes: WP_000144052.1 or HMPREF9548_RS18340
   MetaNetX MNXR4631

24. salicylaldehyde:NAD+ oxidoreductase
   Water + Nicotinamide adenine dinucleotide + Salicylaldehyde <=> 2 proton + Nicotinamide adenine dinucleotide - reduced + Salicylic acid, o-Hydroxybenzoic acid  (cytosol)
   Genes: HMPREF9548_RS02285 or WP_001289165.1 or WP_000799956.1

25. L-sorbose 1-phosphate reductase, EC 1.1.1.-
   Nicotinamide adenine dinucleotide phosphate - reduced + L-Sorbose 1-phosphate <=> Nicotinamide adenine dinucleotide phosphate + D-Sorbitol 6-phosphate  (cytosol)
   Genes: WP_000853165.1
   MetaNetX MNXR59462

26. xylose isomerase, EC 5.3.1.5
   D-glucose <=> D-Fructose  (cytosol)
   Genes: (HMPREF9548_RS07285 or WP_001149581.1) or (HMPREF9548_RS12810 or WP_000790018.1)
   MetaNetX MNXR93649

27. Hexokinase (D-Fructose:ATP), EC 2.7.1.1, 2.7.1.4
   ATP + D-Fructose => ADP + D-Fructose 6-phosphate + proton  (cytosol)
   KEGG R00867; MetaNetX MNXR100614

28. Ketohexokinase, EC 2.7.1.3
   ATP + D-Fructose => ADP + D-Fructose 1-phosphate + proton  (cytosol)
   Genes: HMPREF9548_RS06040
   Rhea 18148; KEGG R00866; MetaNetX MNXR100936

Genes: WP_000621656.1, HMPREF9548_RS07530, WP_001389346.1, WP_000213425.1, WP_000136786.1, HMPREF9548_RS22300, HMPREF9548_RS09465, WP_000440775.1, HMPREF9548_RS13100, HMPREF9548_RS17070, WP_000724150.1, WP_000808376.1, HMPREF9548_RS17075, HMPREF9548_RS17060, HMPREF9548_RS08130, HMPREF9548_RS04750, WP_000091263.1, HMPREF9548_RS23155, HMPREF9548_RS23160, WP_000048190.1, HMPREF9548_RS06040, WP_071524622.1, WP_000645424.1, HMPREF9548_RS16425, HMPREF9548_RS23140, HMPREF9548_RS00075, WP_001170664.1, HMPREF9548_RS12345, HMPREF9548_RS08560, HMPREF9548_RS23135, HMPREF9548_RS18335, WP_001325794.1, WP_000144052.1, HMPREF9548_RS18340, WP_001179764.1, HMPREF9548_RS18330, HMPREF9548_RS12950, HMPREF9548_RS02285, WP_001289165.1, WP_000799956.1, WP_000853165.1, WP_001299416.1, HMPREF9548_RS06695, WP_001315307.1, HMPREF9548_RS07285, WP_001149581.1, HMPREF9548_RS12810, WP_000790018.1

Subsystem: Fructose and mannose metabolism